KBase model GCF_001606005.1, a genome-scale metabolic model of Brevibacterium linens: subsystems with one or two reactions
The model file names no subsystems; reactions are grouped by the subsystem or pathway that their identifiers have in BiGG, VMH, KEGG or MetaCyc, so a group may be only a fragment of its pathway.

Biosynthesis of siderophore group nonribosomal peptides
- H2O + Isochorismate => Pyruvate + 2,3-Dihydroxy-2,3-dihydrobenzoate in the cytosol. Isochorismate pyruvate-hydrolase (EC 3.3.2.1), encoded by A2T55_RS13335 and A2T55_RS00065.

(aminomethyl)phosphonate degradation
- H2O + PPi => 2 Phosphate + H+ in the cytosol. diphosphate phosphohydrolase (EC 3.6.1.1), encoded by A2T55_RS05220.

Cysteine Metabolism
- H2S2O3 + O-Acetyl-L-serine + trdrd => Acetate + H+ + Sulfite + L-Cysteine + trdox in the cytosol. O3-acetyl-L-serine:thiosulfate 2-amino-2-carboxyethyltransferase (reducing, L-cysteine-forming) (EC 2.5.1.47, 2.5.1.49), encoded by A2T55_RS12355.

Starch and sucrose metabolism
- Maltose <=> TRHL in the cytosol. Maltose alpha-D-glucosylmutase (EC 5.4.99.16), encoded by A2T55_RS15770.
- H2O + Trehalose 6-phosphate => Phosphate + TRHL in the cytosol. Trehalose-6-phosphate phosphohydrolase (EC 3.1.3.12), encoded by A2T55_RS14875.

Transport, Vacuolar
- H2O [cytosol] => H2O [extracellular space]. H2Ot5, no gene assigned.
- L-Lysine [cytosol] + H+ [extracellular space] <=> L-Lysine [extracellular space] + H+ [cytosol]. L-lysine transport out via proton antiport reversible, encoded by A2T55_RS15990.

Purine and Pyrimidine Biosynthesis
- S-Dihydroorotate + Menaquinone 8 => Orotate + Menaquinol 8 in the cytosol. dihydroorotic acid (menaquinone-8) (EC 1.3.3.1), encoded by A2T55_RS09010.

Cyanoamino acid metabolism
- L-Glutamate + L-3-Cyanoalanine <=> H2O + gamma-Glutamyl-beta-cyanoalanine in the cytosol. (5-Glutamyl)-peptide:amino-acid 5-glutamyltransferase (EC 2.3.2.2), encoded by A2T55_RS01575.

Phosphonate and phosphinate metabolism
- H2O + Phosphonoacetaldehyde => Phosphate + H+ + Acetaldehyde in the cytosol. 2-Phosphonoacetaldehyde phosphonohydrolase (EC 3.11.1.1), encoded by A2T55_RS01765.

glycerol degradation I
- Glycerol [cytosol] <=> Glycerol [extracellular space]. glycerol transport in/out via diffusion reversible, encoded by A2T55_RS05450.

Butirosin and neomycin biosynthesis
- NADH + FMN + 2 H+ => NAD + FMNH2 in the cytosol. FMNH2:NAD+ oxidoreductase (EC 1.5.1.-, 1.5.1.29, 1.5.1.39), encoded by A2T55_RS12340 and A2T55_RS01670 and A2T55_RS14255.

Teichoic acid biosynthesis
- Isopentenyldiphosphate + all-trans-Hexaprenyl diphosphate => PPi + H+ + all-trans-Heptaprenyl diphosphate in the cytosol. trans-hexaprenyltranstransferase (EC 2.5.1.-, 2.5.1.30), encoded by A2T55_RS05635.

Carbon fixation in photosynthetic organisms
- Sedoheptulose 1,7-bisphosphate <=> Glycerone-phosphate + D-Erythrose4-phosphate in the cytosol. Sedoheptulose 1,7-bisphosphate D-glyceraldehyde-3-phosphate-lyase (EC 4.1.2.-, 4.1.2.13), encoded by A2T55_RS16250.
- D-fructose-6-phosphate + Glyceraldehyde3-phosphate <=> D-Xylulose5-phosphate + D-Erythrose4-phosphate in the cytosol. D-Fructose 6-phosphate:D-glyceraldehyde-3-phosphate glycolaldehyde transferase (EC 2.2.1.1), encoded by A2T55_RS09635.

Peptidoglycan Metabolism
- ATP + NH3 + Undecaprenyl-diphospho-N-acetylmuramoyl-(N-acetylglucosamine)-L-alanyl-D-glutamyl-L-lysyl-D-alanyl-D-alanine => ADP + Phosphate + H+ + Undecaprenyl-diphospho-N-acetylmuramoyl-(N-acetylglucosamine)-L-alanyl-D-glutaminyl-L-lysyl-D-alanyl-D-alanine in the cytosol. Undecaprenyl-diphospho-N-acetylmuramoyl-(N-acetylglucosamine)- (EC 6.3.1.2), encoded by A2T55_RS08950 and A2T55_RS08965.

Aminobenzoate degradation
- H2O + Benzamide => NH3 + Benzoate in the cytosol. Acylamide aminohydrolase (EC 3.5.1.4), encoded by A2T55_RS12635 and A2T55_RS06980.
- H2O + 4-Nitrophenyl phosphate => Phosphate + PNP in the cytosol. 4-Nitrophenyl phosphate phosphohydrolase (EC 3.1.3.1, 3.1.3.2, 3.1.3.41), encoded by A2T55_RS00185.

Transport, Outer Membrane Porin
- fe3 [extracellular space] => fe3 [cytosol]. FE3t4, encoded by A2T55_RS00575 and A2T55_RS00580.
- K+ [extracellular space] <=> K+ [cytosol]. Potassium uptake (EC 1.A.1.-.-), encoded by A2T55_RS08320.

Pentose and glucuronate interconversions
- UTP + Glucose-1-phosphate <=> PPi + UDP-glucose in the cytosol. UTP:alpha-D-glucose-1-phosphate uridylyltransferase (EC 2.7.7.9), encoded by A2T55_RS14580.
- H2O + NADP + 2,5-Dioxopentanoate => NADPH + 2-Oxoglutarate + 2 H+ in the cytosol. 2,5-dioxopentanoate:NADP+ 5-oxidoreductase (EC 1.2.1.26, 1.2.1.3), encoded by A2T55_RS01750.

Lipoic acid metabolism
- ATP + Lipoate <=> PPi + Lipoyl-AMP in the cytosol. ATP:lipoate adenylyltransferase (EC 2.7.7.63), encoded by A2T55_RS12170 and A2T55_RS05055.

superoxide radicals degradation
- 2 H+ + 2 O2- => O2 + H2O2 in the cytosol. Superoxide:superoxide oxidoreductase (EC 1.15.1.1), encoded by A2T55_RS11635.

superpathway of chorismate metabolism
- H2O + GTP => Formate + H+ + 7,8-Dihydroneopterin 3'-triphosphate in the cytosol. GTP 7,8-8,9-dihydrolase (EC 3.5.4.16), encoded by A2T55_RS05260.
- 1-4-Dihydroxy-2-naphthoate + Farnesylfarnesylgeraniol => CO2 + PPi + 2-Demethylmenaquinol 8 in the cytosol. 1,4-dihydroxy-2-naphthoate octaprenyltransferase (EC 2.5.1.74), no gene assigned.

choline-O-sulfate degradation
- H2O + Choline sulfate => Sulfate + H+ + Choline in the cytosol. Choline sulfate sulfohydrolase (EC 3.1.6.6), encoded by A2T55_RS03515.

TCA cycle VII (acetate-producers)
- L-Malate + Ubiquinone-8 => Oxaloacetate + Ubiquinol-8 in the cytosol. FAD-dependent malate dehydrogenase (EC 1.1.5.4, 1.1.99.16), encoded by A2T55_RS04550.

Alanine and Aspartate Metabolism
- H2O + FAD + H+ + D-Alanine <=> NH3 + Pyruvate + FADH2 in the cytosol. D-Amino acid dehydrogenase (EC 1.4.99.1), encoded by A2T55_RS15710.

Lipids
- NADH + H+ + (2E)-Hexadecenoyl-CoA => NAD + Palmitoyl-CoA in the cytosol. acyl-CoA dehydrogenase (hexadecanoyl-CoA), encoded by A2T55_RS03080 and A2T55_RS07045 and A2T55_RS01915 and A2T55_RS02675 and A2T55_RS03305 and A2T55_RS02180 and A2T55_RS01220.

Glutathione metabolism
- H2O + GSH <=> L-Glutamate + Cys-Gly in the cytosol. glutathione gamma-glutamylaminopeptidase (EC 2.3.2.2, 3.4.19.13), encoded by A2T55_RS01575.
- H2O + Cys-Gly <=> Glycine + L-Cysteine in the cytosol. L-cysteinylglycine dipeptidase (EC 3.4.11.1, 3.4.11.2, 3.4.11.23), encoded by (A2T55_RS06030 and A2T55_RS08930 and A2T55_RS05340) or A2T55_RS09005 or (A2T55_RS08325 and A2T55_RS15035).

heterolactic fermentation
- NAD + 6-Phospho-D-gluconate <=> NADH + CO2 + D-Ribulose5-phosphate in the cytosol. rxn11040 (EC 1.1.1.343, 1.1.1.44), encoded by A2T55_RS13085.

ATP biosynthesis
- ADP [cytosol] + Phosphate [cytosol] + 4 H+ [extracellular space] <=> H2O [cytosol] + ATP [cytosol] + 3 H+ [cytosol]. F(1)-ATPase (EC 3.6.3.14, 7.1.2.2), encoded by A2T55_RS08205 and A2T55_RS08215 and A2T55_RS08220 and A2T55_RS08210 and A2T55_RS08225.

adenosylcobalamin biosynthesis II (aerobic)
- S-Adenosyl-L-methionine + UroporphyrinogenIII <=> S-Adenosyl-homocysteine + H+ + Precorrin 1 in the cytosol. S-adenosyl-L-methionine:uroporphyrinogen-III C-methyltransferase (EC 2.1.1.107), encoded by A2T55_RS05525.
- S-Adenosyl-L-methionine + Precorrin 1 <=> S-Adenosyl-homocysteine + Precorrin 2 in the cytosol. S-adenosyl-L-methionine:precorrin-1 C-methyltransferase (EC 2.1.1.107), encoded by A2T55_RS05525.

D-Alanine metabolism
- L-Alanine <=> D-Alanine in the cytosol. alanine racemase (EC 5.1.1.1), encoded by A2T55_RS13220.
- ATP + 2 D-Alanine => ADP + Phosphate + H+ + Ala-Ala in the cytosol. D-AlanineD-Alanine ligase (ADP-forming) (EC 6.3.2.4), no gene assigned.

Butanoate metabolism
- ATP + CoA + Acetoacetate => PPi + AMP + H+ + Acetoacetyl-CoA in the cytosol. Acetoacetate:CoA ligase (AMP-forming) (EC 6.2.1.16), encoded by (A2T55_RS08715 and A2T55_RS06545) or (A2T55_RS00860 and A2T55_RS01370 and A2T55_RS06645 and A2T55_RS03285 and A2T55_RS01535 and A2T55_RS02995 and A2T55_RS10245 and A2T55_RS08900 and A2T55_RS06610 and A2T55_RS12880 and A2T55_RS03295 and A2T55_RS03040 and A2T55_RS02695 and A2T55_RS08715 and A2T55_RS11005 and A2T55_RS01210).

superpathway of methylglyoxal degradation
- D-Lactate + Ubiquinone-8 => Pyruvate + Ubiquinol-8 in the cytosol. D-lactate dehydrogenase (EC 1.1.-.-, 1.1.2.4, 1.1.5.-), encoded by A2T55_RS02870.

aerobic respiration I (cytochrome c)
- NADH + H+ + Ubiquinone-8 => NAD + Ubiquinol-8 in the cytosol. dihydronicotinamide adenine dinucleotide-coenzyme Q reductase (EC 1.6.5.2, 1.6.5.3, 1.6.5.9), encoded by A2T55_RS06405 and A2T55_RS04780.
- Succinate + Ubiquinone-8 <=> Fumarate + Ubiquinol-8 in the cytosol. fumarate reductase complex (i.e. FRD, involved in anaerobic respiration, repressed in aerobic respiration) (EC 1.3.5.1, 1.3.99.1), encoded by (A2T55_RS12775 and A2T55_RS02850) or (A2T55_RS12765 and A2T55_RS12770) or (A2T55_RS12775 and A2T55_RS12780 and A2T55_RS02850).

ophiobolin F biosynthesis
- Isopentenyldiphosphate + Geranylgeranyl diphosphate => PPi + H+ + pendp in the cytosol. geranylgeranyl-diphosphate:isopentenyl-diphosphate transtransferase (EC 2.5.1.81), encoded by A2T55_RS05635.

enterobacterial common antigen biosynthesis
- UDP-N-acetylglucosamine + Undecaprenylphosphate <=> UMP + Undecaprenyl diphospho N-acetyl-glucosamine in the cytosol. UDP-N-acetyl-D-glucosamine:undecaprenyl-phosphate N-acetyl-D-glucosamine phosphotransferase (EC 2.7.8.33), encoded by A2T55_RS08180.

Quinone Biosynthesis
- Isopentenyldiphosphate + pendp => PPi + H+ + all-trans-Hexaprenyl diphosphate in the cytosol. PPTT (EC 2.5.1.-, 2.5.1.33), encoded by A2T55_RS05635.

Selenocompound metabolism
- H2O + ATP + Selenide <=> Phosphate + AMP + 2 H+ + Selenophosphate in the cytosol. ATP:selenide, water phosphotransferase (EC 2.7.9.3), encoded by A2T55_RS00405.

L-methionine salvage from L-homocysteine
- Homocysteine + S-Methyl-L-methionine <=> 2 L-Methionine + H+ in the cytosol. S-methylmethionine homocysteine transmethylase (EC 2.1.1.10), encoded by A2T55_RS04575.

pyruvate fermentation to hexanol (engineered)
- NADH + H+ + (2E)-Hexenoyl-CoA => NAD + Hexanoyl-CoA in the cytosol. trans-2-hexenoyl-CoA  reductase (NAD+) (EC 1.3.1.44), encoded by A2T55_RS03080 and A2T55_RS07045 and A2T55_RS01915 and A2T55_RS02675 and A2T55_RS03305 and A2T55_RS02180 and A2T55_RS01220.

pyruvate to cytochrome bo oxidase electron transfer
- H2O + Pyruvate + Ubiquinone-8 => CO2 + Acetate + Ubiquinol-8 in the cytosol. pyruvic (cytochrome b1) dehydrogenase (EC 1.2.2.2, 1.2.5.1), encoded by A2T55_RS16055.

long-chain fatty acid activation
- ATP + CoA + ocdca => PPi + AMP + H+ + strcoa in the cytosol. acyl-coenzyme A ligase (EC 6.2.1.3), encoded by A2T55_RS00860 and A2T55_RS06645 and A2T55_RS01370 and A2T55_RS03285 and A2T55_RS01535 and A2T55_RS10245 and A2T55_RS02995 and A2T55_RS08900 and A2T55_RS06610 and A2T55_RS12880 and A2T55_RS03295 and A2T55_RS03040 and A2T55_RS02695 and A2T55_RS08715 and A2T55_RS11005 and A2T55_RS01210.
- ATP + CoA + Myristic acid => PPi + AMP + H+ + Myristoyl-CoA in the cytosol. acyl-coenzyme A ligase (EC 6.2.1.3), encoded by A2T55_RS00860 and A2T55_RS01370 and A2T55_RS06645 and A2T55_RS03285 and A2T55_RS01535 and A2T55_RS10245 and A2T55_RS02995 and A2T55_RS08900 and A2T55_RS06610 and A2T55_RS12880 and A2T55_RS03295 and A2T55_RS03040 and A2T55_RS02695 and A2T55_RS11005 and A2T55_RS08715 and A2T55_RS01210.

Methionine and cysteine metabolism
- Succinate + H+ + Cystathionine <=> L-Cysteine + O-Succinyl-L-homoserine in the cytosol. O-Succinyl-L-homoserine succinate-lyase (adding cysteine) (EC 2.5.1.48), encoded by A2T55_RS14520.

L-valine degradation I
- FADH2 + Methacrylyl-CoA => FAD + H+ + Isobutyryl-CoA in the cytosol. isobutyryl-CoA dehydrogenase (EC 1.3.8.-), encoded by A2T55_RS06165.

Valine, leucine, and isoleucine metabolism
- NAD + 3-Hydroxyisobutyrate <=> NADH + H+ + 3-Oxo-2-methylpropanoate in the cytosol. 3-Hydroxy-2-methylpropanoate:NAD+ oxidoreductase (EC 1.1.1.31), encoded by A2T55_RS16915 or (A2T55_RS16210 and A2T55_RS09125 and A2T55_RS05090 and A2T55_RS08570 and A2T55_RS03310 and A2T55_RS14490).

Carbon fixation pathways in prokaryotes
- Fumarate + FADH2 => FAD + Succinate + H+ in the cytosol. Succinate:(acceptor) oxidoreductase (EC 1.3.99.1), encoded by A2T55_RS12765 or A2T55_RS12770 or (A2T55_RS12775 and A2T55_RS12780 and A2T55_RS02850).

superpathway of cytosolic glycolysis (plants), pyruvate dehydrogenase and TCA cycle
- NAD + CoA + 2-Oxoglutarate <=> NADH + CO2 + Succinyl-CoA in the cytosol. 2-Oxoglutarate dehydrogenase complex (EC 1.2.1.M9, 1.2.4.2, 1.8.1.4), encoded by A2T55_RS08090 or A2T55_RS08090.

Channel-type facilitator
- H+ [extracellular space] + K+ [cytosol] <=> H+ [cytosol] + K+ [extracellular space]. potassium transport out via proton antiport (EC 2.A.37.-.-), encoded by (A2T55_RS02505 and A2T55_RS05500) or (A2T55_RS05495 and A2T55_RS10475 and A2T55_RS02510 and A2T55_RS10470).

Styrene degradation
- H2O + Acrylamide => NH3 + Acrylate in the cytosol. AMID5 (EC 3.5.1.4), encoded by A2T55_RS12635 and A2T55_RS06980.

trehalose biosynthesis I
- UDP-glucose + D-glucose-6-phosphate <=> UDP + Trehalose 6-phosphate in the cytosol. UDPglucose:D-glucose-6-phosphate 1-alpha-D-glucosyltransferase (EC 2.4.1.15), encoded by A2T55_RS03120.

Nucleotide Metabolism
- AMP + Triphosphate <=> ADP + PPi in the cytosol. adenylate kinase (Inorganic triphosphate), encoded by A2T55_RS06025.

superpathway of histidine, purine, and pyrimidine biosynthesis
- S-Dihydroorotate + Ubiquinone-8 => Orotate + Ubiquinol-8 in the cytosol. (S)-dihydroorotate:quinone oxidoreductase (EC 1.3.3.1, 1.3.5.2), encoded by A2T55_RS09010.

Respiration
- NADP + H+ + Reducedferredoxin <=> NADPH + Oxidizedferredoxin in the cytosol. Ferredoxin:NADP+ oxidoreductase (EC 1.18.1.2), encoded by A2T55_RS05665.

sedoheptulose bisphosphate bypass
- ATP + Sedoheptulose7-phosphate <=> ADP + H+ + Sedoheptulose 1,7-bisphosphate in the cytosol. ATP:Sedoheptulose 7-phosphate 1-phosphotransferase (EC 2.7.1.11), encoded by A2T55_RS05855.

Fatty acid activation
- ATP + CoA + octadecenoate => PPi + AMP + Octadecenoyl-CoA in the cytosol. fatty-acid--CoA ligase (octadecenoate), encoded by A2T55_RS00860 and A2T55_RS01370 and A2T55_RS06645 and A2T55_RS03285 and A2T55_RS01535 and A2T55_RS02995 and A2T55_RS10245 and A2T55_RS08900 and A2T55_RS06610 and A2T55_RS12880 and A2T55_RS03295 and A2T55_RS03040 and A2T55_RS02695 and A2T55_RS11005 and A2T55_RS08715 and A2T55_RS01210.

Lipid A-core biosynthesis (E. coli K-12)
- 3 H+ + kdo2-lipid a + ADP-L-glycero-D-manno-heptose => ADP + heptosyl-kdo2-lipidA in the cytosol. heptosyltransferase I (LPS core synthesis) (EC 2.4.-.-), no gene assigned.
- ADP-L-glycero-D-manno-heptose + heptosyl-kdo2-lipidA => ADP + heptosyl-heptosyl-kdo2-lipidA in the cytosol. heptosyltransferase II (LPS core synthesis) (EC 2.-.-.-), no gene assigned.

L-lysine biosynthesis I
- Pyruvate + L-Aspartate4-semialdehyde => 2 H2O + H+ + Dihydrodipicolinate in the cytosol. L-Aspartate-4-semialdehyde hydro-lyase (adding pyruvate and cyclizing) (EC 4.2.1.52), no gene assigned.

Fatty acid synthesis
- 15 NADPH + Acetyl-CoA + 22 H+ + 8 Malonyl-CoA => 7 H2O + 15 NADP + 9 CoA + 8 CO2 + octadecenoate in the cytosol. b-ketoacyl synthetase (n-C18:1), no gene assigned.

Threonine and Lysine Metabolism
- NADPH + NH3 + 2 H+ + tetrahydrodipicolinate => NADP + meso-2,6-Diaminopimelate in the cytosol. diaminopimelate dehydrogenase, no gene assigned.

superpathway of (Kdo)2-lipid A biosynthesis
- D-Ribulose5-phosphate => D-Arabinose5-phosphate in the cytosol. D-arabinose-5-phosphate aldose-ketose-isomerase (EC 5.3.1.13), no gene assigned.